AGORA2 Escherichia coli KTE99: Cell wall biosynthesis
Organism: Escherichia coli KTE99
40 reactions and 39 genes.

- CMP + 2 H+ + Plasmenylethanolamine ⇌ 1-Alkenyl-2-acylglycerol + CDP-ethanolamine(1-) in the cytosol. R07384, encoded by WI3_RS22390 or WP_000964134.1.
- Ethanolamine → Acetaldehyde + Ammonium in the cytosol. Ethanolamine ammonia-lyase (EC 4.3.1.7), encoded by WI3_RS10845 or (WP_000372364.1 or WI3_RS10850) or (WP_000423742.1 or WI3_RS17600).
- Ethanolamine + phosphate → (2-Aminoethyl)phosphonate + Hydrogen peroxide in the cytosol. Ethanolamine phosphorylase (EC 4.99.1.-), encoded by WI3_RS06035.
- Acetyl-CoA + D-Glucosamine 1-phosphate → N-Acetyl-D-glucosamine 1-phosphate + CoA + H+ in the cytosol. glucosamine-1-phosphate N-acetyltransferase (EC 2.3.1.157), encoded by 1169371.3.4048_5_4.peg.
- ATP + Ammonium + Undecaprenyl-diphospho-N-acetylmuramoyl-(N-acetylglucosamine)-L-alanyl-D-glutamyl-L-lysyl-D-alanyl-D-alanine → ADP + H+ + phosphate + Undecaprenyl-diphospho-N-acetylmuramoyl-(N-acetylglucosamine)-L-alanyl-D-glutaminyl-L-lysyl-D-alanyl-D-alanine in the cytosol. glutamine synthetase (uaaAgld) (EC 6.3.1.2), encoded by WI3_RS03245.
- 3-hydroxyadipyl-CoA + NAD+ → 2 H+ + NADH + 3-Oxoadipyl-CoA in the cytosol. 3-hydroxybutyryl-CoA dehydrogenase (EC 1.1.1.157), no gene assigned.
- Glycerol 3-phosphate + fa6coa,Iso-C16:0 CoA Isohexadecanoyl-CoA ⇌ 1-hexadecanoyl-sn-glycerol 3-phosphate + CoA in the cytosol. Hexadecanoyl(palmitoyl)-glycerol-3-phosphate O-acyltransferase, encoded by (WP_001272796.1 or WI3_RS02360) or (WI3_RS07600 and WI3_RS17805).
- D-Glucosamine 1-phosphate ⇌ D-Glucosamine 6-phosphate in the cytosol. phosphoglucosamine mutase (EC 5.4.2.10), encoded by 1169371.3.3417_3.peg.
- Glycerol 3-phosphate + Stearoyl-CoA (n-C18:0CoA) → 1-octadecanoyl-sn-glycerol 3-phosphate + CoA in the cytosol. Stearoyl-glycerol-3-phosphate O-acyltransferase, encoded by (WI3_RS02360 or WP_001272796.1) or (WI3_RS07600 and WI3_RS17805).
- Glycerol 3-phosphate + Tetradecanoyl-CoA (n-C14:0CoA) ⇌ 1-tetradecanoyl-sn-glycerol 3-phosphate + CoA in the cytosol. Tetradecanoyl-CoA(myristoyl)-glycerol-3-phosphate O-acyltransferase, encoded by (WI3_RS02360 or WP_001272796.1) or (WI3_RS07600 and WI3_RS17805).
- dTDP-4-dehydro-6-deoxy-alpha-D-glucose(2-) + L-glutamate → 2-Oxoglutarate + dTDP-4-amino-4,6-dideoxy-D-galactose in the cytosol. dTDP-4-amino-4,6-dideoxy-D-glucose transaminase (EC 2.6.1.59), encoded by WI3_RS03740.
- Acetyl-CoA + dTDP-4-amino-4,6-dideoxy-D-galactose → CoA + dTDP-4-acetamido-4,6-dideoxy-D-galactose + H+ in the cytosol. dTDP-4-amino-4,6-dideoxy-D-glucose acetyltransferase (EC 2.3.1.210), encoded by WI3_RS03745.
- dTDP-4-dehydro-6-deoxy-alpha-D-glucose(2-) → dTDP-4-dehydro-6-deoxy-L-mannose(2-) in the cytosol. DTDP-4-Dehydrorhamnose 3, 5-Epimerase (EC 5.1.3.13), encoded by WP_001100810.1 or WI3_RS12940.
- Myristoyllipoteichoic acid (n=24), linked, unsubstituted + 24 UDP-N-acetyl-alpha-D-glucosamine(2-) ⇌ 24 H+ + Myristoyllipoteichoic acid (n=24), linked, N-acetyl-D-glucosamine + 24 UDP in the cytosol. myristoyl-lipoteichoic acid synthesis (n=24), linked, N-acetylglucosamine substituted (EC 2.7.8.-), encoded by WI3_RS03775.
- Palmitoyllipoteichoic acid (n=24), linked, unsubstituted + 24 UDP-N-acetyl-alpha-D-glucosamine(2-) ⇌ 24 H+ + Palmitoyllipoteichoic acid (n=24), linked, N-acetyl-D-glucosamine + 24 UDP in the cytosol. palmitoyl-lipoteichoic acid synthesis (n=24), linked, N-acetylglucosamine substituted (EC 2.7.8.-), encoded by WI3_RS03775.
- Stearoyllipoteichoic acid (n=24), linked, unsubstituted + 24 UDP-N-acetyl-alpha-D-glucosamine(2-) ⇌ 24 H+ + Stearoyllipoteichoic acid (n=24), linked, N-acetyl-D-glucosamine + 24 UDP in the cytosol. stearoyl-lipoteichoic acid synthesis (n=24), linked, N-acetylglucosamine substituted (EC 2.7.8.-), encoded by WI3_RS03775.
- Anteisopentadecanoyllipoteichoic acid (n=24), linked, unsubstituted + 24 UDP-N-acetyl-alpha-D-glucosamine(2-) ⇌ Anteisopentadecanoyllipoteichoic acid (n=24), linked, N-acetyl-D-glucosamine + 24 H+ + 24 UDP in the cytosol. anteisopentadecanoyl-lipoteichoic acid synthesis (n=24), linked, N-acetylglucosamine substituted (EC 2.7.8.-), encoded by WI3_RS03775.
- Anteisoheptadecanoyllipoteichoic acid (n=24), linked, unsubstituted + 24 UDP-N-acetyl-alpha-D-glucosamine(2-) ⇌ Anteisoheptadecanoyllipoteichoic acid (n=24), linked, N-acetyl-D-glucosamine + 24 H+ + 24 UDP in the cytosol. anteisoheptadecanoyl-lipoteichoic acid synthesis (n=24), linked, N-acetylglucosamine substituted (EC 2.7.8.-), encoded by WI3_RS03775.
- Isotetradecanoyllipoteichoic acid (n=24), linked, unsubstituted + 24 UDP-N-acetyl-alpha-D-glucosamine(2-) ⇌ 24 H+ + Isotetradecanoyllipoteichoic acid (n=24), linked, N-acetyl-D-glucosamine + 24 UDP in the cytosol. isotetradecanoyl-lipoteichoic acid synthesis (n=24), linked, N-acetylglucosamine substituted (EC 2.7.8.-), encoded by WI3_RS03775.
- Isopentadecanoyllipoteichoic acid (n=24), linked, unsubstituted + 24 UDP-N-acetyl-alpha-D-glucosamine(2-) ⇌ 24 H+ + Isopentadecanoyllipoteichoic acid (n=24), linked, N-acetyl-D-glucosamine + 24 UDP in the cytosol. isopentadecanoyl-lipoteichoic acid synthesis (n=24), linked, N-acetylglucosamine substituted (EC 2.7.8.-), encoded by WI3_RS03775.
- Isohexadecanoyllipoteichoic acid (n=24), linked, unsubstituted + 24 UDP-N-acetyl-alpha-D-glucosamine(2-) ⇌ 24 H+ + Isohexadecanoyllipoteichoic acid (n=24), linked, N-acetyl-D-glucosamine + 24 UDP in the cytosol. isohexadecanoyl-lipoteichoic acid synthesis (n=24), linked, N-acetylglucosamine substituted (EC 2.7.8.-), encoded by WI3_RS03775.
- Isoheptadecanoyllipoteichoic acid (n=24), linked, unsubstituted + 24 UDP-N-acetyl-alpha-D-glucosamine(2-) ⇌ 24 H+ + Isoheptadecanoyllipoteichoic acid (n=24), linked, N-acetyl-D-glucosamine + 24 UDP in the cytosol. isoheptadecanoyl-lipoteichoic acid synthesis (n=24), linked, N-acetylglucosamine substituted (EC 2.7.8.-), encoded by WI3_RS03775.
- 45 UDP-N-acetyl-D-galactosamine(2-) + 45 UDP-D-glucuronate ⇌ 45 H+ + teichuronic acid (GlcA + GalNac, 45 repeating unit) + 45 UDP + 45 UMP in the cytosol. teichuronic acid n=45 unlinked GalNAc-GlcA repeated, encoded by unknown genes and WI3_RS12945.
- H+ + NADPH + UDP-N-acetyl-3-O-(1-carboxyvinyl)-D-glucosamine → NADP+ + UDP-N-acetylmuramate in the cytosol. UDP-N-acetylenolpyruvoylglucosamine reductase (EC 1.1.1.158), encoded by WP_001016654.1 or WI3_RS02715.
- L-alanine + ATP + UDP-N-acetylmuramate → ADP + H+ + phosphate + UDP-N-acetylmuramoyl-L-alanine in the cytosol. UDP-N-acetylmuramoyl-L-alanine synthetase (EC 6.3.2.8), encoded by WI3_RS22370 or (WP_000919226.1 or WP_001534030.1).
- ATP + D-Glutamate + UDP-N-acetylmuramoyl-L-alanine → ADP + H+ + phosphate + UDP-N-acetylmuramoyl-L-alanyl-D-glutamate in the cytosol. UDP-N-acetylmuramoyl-L-alanyl-D-glutamate synthetase (EC 6.3.2.9), encoded by WI3_RS22385.
- ATP + L-lysine + UDP-N-acetylmuramoyl-L-alanyl-D-glutamate ⇌ ADP + H+ + phosphate + UDP-N-acetylmuramoyl-L-alanyl-alpha-D-glutamyl-L-lysine in the cytosol. UDP-N-acetylmuramoyl-L-alanyl-D-glutamate:L-lysine ligase, encoded by WI3_RS08805 or WP_000192752.1.
- meso-2,6-Diaminoheptanedioate + ATP + UDP-N-acetylmuramoyl-L-alanyl-D-glutamate → ADP + H+ + phosphate + UDP-N-acetylmuramoyl-L-alanyl-D-gamma-glutamyl-meso-2,6-diaminopimelate in the cytosol. UDP-N-acetylmuramoyl-L-alanyl-D-glutamyl-meso-2,6-diaminopimelate synthetase (EC 6.3.2.13), encoded by WI3_RS22400.
- D-Alanyl-D-alanine + ATP + UDP-N-acetylmuramoyl-L-alanyl-D-gamma-glutamyl-meso-2,6-diaminopimelate → ADP + H+ + phosphate + UDP-N-acetylmuramoyl-L-alanyl-D-glutamyl-meso-2,6-diaminopimeloyl-D-alanyl-D-alanine in the cytosol. UDP-N-acetylmuramoyl-L-alanyl-D-glutamyl-meso-2,6-diaminopimeloyl-D-alanyl-D-alanine synthetase (EC 6.3.2.15), no gene assigned.
- Undecaprenyl phosphate + UDP-N-acetylmuramoyl-L-alanyl-D-glutamyl-meso-2,6-diaminopimeloyl-D-alanyl-D-alanine → Undecaprenyl-diphospho-N-acetylmuramoyl-L-alanyl-D-glutamyl-meso-2,6-diaminopimeloyl-D-alanyl-D-alanine + UMP in the cytosol. phospho-N-acetylmuramoyl-pentapeptide-transferase (meso-2,6-diaminopimelate) (EC 2.7.8.13), encoded by WP_000964134.1 or WI3_RS22390.
- UDP-N-acetyl-alpha-D-glucosamine(2-) + Undecaprenyl-diphospho-N-acetylmuramoyl-L-alanyl-D-glutamyl-meso-2,6-diaminopimeloyl-D-alanyl-D-alanine → H+ + Undecaprenyl-diphospho-N-acetylmuramoyl-(N-acetylglucosamine)-L-ala-D-glu-meso-2,6-diaminopimeloyl-D-ala-D-ala + UDP in the cytosol. UDP-N-acetylglucosamine-N-acetylmuramyl-(pentapeptide)pyrophosphoryl-undecaprenol N-acetylglucosamine transferase (EC 2.4.1.227), encoded by WI3_RS22375 or WP_000016564.1.
- ATP + Ammonium + Undecaprenyl-diphospho-N-acetylmuramoyl-(N-acetylglucosamine)-L-ala-D-glu-meso-2,6-diaminopimeloyl-D-ala-D-ala → ADP + H+ + phosphate + Undecaprenyl-diphospho-N-acetylmuramoyl-(N-acetylglucosamine)-L-alanyl-D-glutaminyl-meso-2,6-diaminopimeloyl-D-alanyl-D-alanine in the cytosol. glutamine synthetase (uaagmda) (EC 6.3.1.2), encoded by WI3_RS03245.
- Peptidoglycan polymer (n-1 subunits) + H+ + Undecaprenyl-diphospho-N-acetylmuramoyl-(N-acetylglucosamine)-L-ala-D-glu-meso-2,6-diaminopimeloyl-D-ala-D-ala → Peptidoglycan polymer (n subunits) + CO2 + Undecaprenyl diphosphate in the cytosol. Peptidoglycan subunit synthesis, encoded by WI3_RS05925 or WI3_RS22065.
- H2O + Undecaprenyl diphosphate → H+ + phosphate + Undecaprenyl phosphate in the cytosol. undecaprenyl-diphosphatase (EC 3.6.1.27), encoded by WP_000892317.1 or WI3_RS07610 or WP_001305111.1.
- UDP-N-acetyl-alpha-D-glucosamine(2-) + Undecaprenyl phosphate → UMP + Undecaprenyl diphospho N-acetyl-glucosamine in the cytosol. UDP-N-acetylglucosamine:undecaprenylphosphate N-acetylglucosamine -1-phosphate transferase (EC 2.7.8.33), encoded by WI3_RS03775.
- UDP-N-acetylmuramoyl-L-alanyl-gamma-D-glutamyl-L-lysyl-D-alanyl-D-alanine + Undecaprenyl phosphate → Undecaprenyl-diphospho-N-acetylmuramoyl-L-alanyl-gamma-D-glutamyl-L-lysyl-D-alanyl-D-alanine + UMP in the cytosol. phospho-N-acetylmuramoyl-pentapeptide-transferase (gamma-glutamate) (EC 2.7.8.13), encoded by WI3_RS22390 or WP_000964134.1.
- Undecaprenyl-diphospho-N-acetylmuramoyl-L-alanyl-gamma-D-glutamyl-L-lysyl-D-alanyl-D-alanine + UDP-N-acetyl-alpha-D-glucosamine(2-) → H+ + Undecaprenyl-diphospho-N-acetylmuramoyl-(N-acetylglucosamine)-L-alanyl-gamma-D-glutamyl-L-lysyl-D-alanyl-D-alanine + UDP in the cytosol. UDP-N-acetylglucosamine-N-acetylmuramyl-(pentapeptide)pyrophosphoryl-undecaprenol N-acetylglucosamine transferase (EC 2.4.1.227), encoded by WI3_RS22375 or WP_000016564.1.
- ATP + Ammonium + Undecaprenyl-diphospho-N-acetylmuramoyl-(N-acetylglucosamine)-L-alanyl-gamma-D-glutamyl-L-lysyl-D-alanyl-D-alanine → ADP + H+ + phosphate + Undecaprenyl-diphospho-N-acetylmuramoyl-(N-acetylglucosamine)-L-alanyl-D-isoglutaminyl-L-lysyl-D-alanyl-D-alanine in the cytosol. glutamine synthetase (uaaGgla) (EC 6.3.1.2), encoded by WI3_RS03245.
- Farnesyl diphosphate + 8 Isopentenyl diphosphate → 8 Diphosphate + Undecaprenyl diphosphate in the cytosol. Undecaprenyl diphosphate synthase (EC 2.5.1.31), encoded by WI3_RS21950.
- 2-Octaprenyl-6-methoxy-1,4-benzoquinone + S-Adenosyl-L-methionine → 2-Octaprenyl-3-methyl-6-methoxy-1,4-benzoquinone + S-Adenosyl-L-homocysteine + H+ in the cytosol. URFGTT (EC 2.1.1.-), encoded by 1169371.3.4164_13.peg.